AGORA2 Vibrio parahaemolyticus SNUVpS 1: Methionine and cysteine metabolism
Organism: Vibrio parahaemolyticus SNUVpS 1
29 reactions and 54 genes.

reaction | equation | compartment | EC | gene rule | PMID
5MTHCYST: Methyltransferase | 5 Methyltetrahydropteroyltri L glutamate + S-Adenosyl-L-homocysteine + H+ <=> S-Adenosyl-L-methionine + Tetrahydropteroyltri L glutamate | cytosol | 2.1.1.- | WP_005481684.1 or C748_RS0112275 or C748_RS0112350 | -
AMTH3A3CPT: S-adenosyl-L-methionine:S-adenosyl-L-methionine 3-amino-3-carboxypropyltransferase | 3 S-Adenosyl-L-methionine <=> 3 5-Methylthioadenosine + 4 H+ + Nicotianamine | cytosol | - | C748_RS0115540 or WP_017448236.1 | -
AHC: Adenosylhomocysteinase | S-Adenosyl-L-homocysteine + H2O <=> Adenosine + L-homocysteine | cytosol | 3.3.1.1 | C748_RS0112295 or C748_RS0112260 or WP_017448393.1 | -
AHSERL3: O-Acetyl-L-homoserine acetate-lyase | O-Acetyl-L-homoserine + Reduced thioredoxin + thiosulfate(2-) <=> Acetate + H+ + L-homocysteine + Sulfite + Oxidized thioredoxin | cytosol | 2.5.1.49 | C748_RS0116420 or C748_RS0108970 | -
CYSS3r: cysteine synthase (Thiosulfate) | O-Acetyl-L-serine + Reduced thioredoxin + thiosulfate(2-) <=> Acetate + L-cysteine + H+ + Sulfite + Oxidized thioredoxin | cytosol | 2.5.1.47 | C748_RS0115540 or WP_017448236.1 | -
CYSDS: Cysteine Desulfhydrase | L-cysteine + H2O => Hydrogen sulfide + Ammonium + Pyruvate | cytosol | 4.4.1.1 | C748_RS0111830 or WP_017448346.1 | -
AHSERL2: O-acetylhomoserine (thiol)-lyase | O-Acetyl-L-homoserine + Hydrogen sulfide => Acetate + H+ + L-homocysteine | cytosol | 2.5.1.49 | 1234128.4.1794.peg or 1234128.4.3275.peg | -
CYSTS: Cystathionine Beta-Synthase | L-homocysteine + L-serine => L-cystathionine + H2O | cytosol | 4.2.1.22 | 1234128.4.2150_7.peg or 1234128.4.3102_5.peg | -
CYSTL: cystathionine b-lyase | L-cystathionine + H2O => L-homocysteine + Ammonium + Pyruvate | cytosol | 4.4.1.8 | 1234128.4.2368_18.peg | -
METS: Methionine Synthase | 5-Methyltetrahydrofolate + L-homocysteine => H+ + L-methionine + 5,6,7,8-Tetrahydrofolate | cytosol | 2.1.1.13 | 1234128.4.4435.peg | -
METAT: Methionine Adenosyltransferase | ATP + H2O + L-methionine => S-Adenosyl-L-methionine + phosphate + Diphosphate | cytosol | 2.5.1.6 | C748_RS0119270 | -
METSOXR1r: L-methionine-S-oxide reductase, reversible | L-Methionine Sulfoxide + Reduced thioredoxin <=> H2O + L-methionine + Oxidized thioredoxin | cytosol | 1.8.4.13, 1.8.4.14 | C748_RS0118065 or C748_RS0109155 or C748_RS0108700 | -
MTHPTGHM: 5 methyltetrahydropteroyltriglutamate homocysteine S methyltransferase | 5 Methyltetrahydropteroyltri L glutamate + L-homocysteine => L-methionine + Tetrahydropteroyltri L glutamate | cytosol | 2.1.1.14 | 1234128.4.2474_18.peg | -
SLBSL: 3-sulfolactate bisulfite-lyase | 3-Sulfolactate <=> H+ + Pyruvate + Sulfite | cytosol | - | WP_017447038.1 or C748_RS0100205 or WP_017448879.1 or C748_RS0104955 or C748_RS0100165 or C748_RS0107225 or WP_005460098.1 or WP_017447031.1 or WP_005480812.1 or WP_017447928.1 or WP_005395208.1 or C748_RS0107425 | -
HMR_6515: 3-Mercaptopyruvate:Cyanide Sulfurtransferase | 3-mercaptopyruvate + Sulfite => Pyruvate + thiosulfate(2-) | cytosol | 2.8.1.2 | WP_017448314.1 or C748_RS0111490 | -
SHSL1r: O-succinylhomoserine lyase reversible | L-cysteine + O-Succinyl-L-homoserine <=> L-cystathionine + H+ + Succinate | cytosol | 4.2.99.9 | WP_005457737.1 or C748_RS0122375 or WP_017449455.1 | -
CYSS: cysteine synthase | O-Acetyl-L-serine + Hydrogen sulfide => Acetate + L-cysteine + H+ | cytosol | 2.5.1.47 | 1234128.4.2150_7.peg or 1234128.4.3102_5.peg | -
CYSTA: Cysteine Transaminase | 2-Oxoglutarate + L-cysteine <=> L-glutamate + 3-mercaptopyruvate | cytosol | 2.6.1.1, 2.6.1.3 | WP_017449095.1 | -
MCLOR: 3-Mercaptolactate:NAD+ Oxidoreductase | 3-Mercaptolactate + NAD+ <=> H+ + 3-mercaptopyruvate + NADH | cytosol | 1.1.1.27 | C748_RS0101895 or C748_RS0109445 | -
MCPST: 3-Mercaptopyruvate Sulfurtransferase | hydrogen cyanide + 3-mercaptopyruvate => H+ + Pyruvate + thiocyanate | cytosol | 2.8.1.2 | C748_RS0111490 or WP_017448314.1 | -
METB1: O-Acetyl-L-homoserine succinate-lyase (adding cysteine) | O-Acetyl-L-homoserine + L-cysteine => Acetate + L-cystathionine + H+ | cytosol | 2.5.1.48 | 1234128.4.4443.peg | -
SHSL2: O-succinylhomoserine lyase (H2S), irreversible | Hydrogen sulfide + O-Succinyl-L-homoserine => H+ + L-homocysteine + Succinate | cytosol | 4.2.99.9 | C748_RS0116420 | -
AHCYSNS_r: S-adenosylhomocysteine nucleosidase reversible | S-Adenosyl-L-homocysteine + H2O <=> Adenine + S-Ribosyl-L-homocysteine | cytosol | 3.2.2.9 | (C748_RS0119720 or C748_RS0103430) and (C748_RS0119720 or C748_RS0103430) | -
RHCCE: S-ribosylhomocysteine cleavage enzyme | S-Ribosyl-L-homocysteine => 4,5-dihydroxy-2,3-pentanedione + L-homocysteine | cytosol | 4.4.1.21 | WP_005462534.1 or C748_RS0105395 | -
HSST: homoserine O-succinyltransferase | L-homoserine + Succinyl-CoA => CoA + O-Succinyl-L-homoserine | cytosol | 2.3.1.46 | 1234128.4.3393.peg | -
SHSL4: O-succinylhomoserine lyase (elimination) | H2O + O-Succinyl-L-homoserine => 2-Oxobutanoate + H+ + Ammonium + Succinate | cytosol | - | WP_005457737.1 or WP_017449455.1 or C748_RS0122375 | -
RE3009C | Phosphoadenosine phosphosulfate + Reduced thioredoxin => 2 H+ + adenosine 3,5-bismonophosphate(4-) + Sulfite + Oxidized thioredoxin | cytosol | - | C748_RS0122595 and unknown gene | -
SERATi: Serine acetyltransferase (EC 2.3.1.30) | Acetyl-CoA + L-serine => O-Acetyl-L-serine + CoA | cytosol | 2.3.1.30 | 1234128.4.3386_4.peg or 1234128.4.4263_1.peg | -
r0060: L-Serine Ammonia-Lyase Ec:4.3.1.17 | L-serine => Ammonium + Pyruvate | cytosol | 4.3.1.17 | (C748_RS0112775 or C748_RS0108925) and (C748_RS0112775 or C748_RS0108925) | -